Organism: Mus musculus
Category: Metabolic

## Description
A triglyceride (TG, triacylglycerol, TAG, or triacylglyceride) is an ester derived from glycerol and three fatty acids. Triglycerides are the main constituents of body fat in humans and other animals, as well as vegetable fat. They are also present in the blood to enable the bidirectional transference of adipose fat and blood glucose from the liver, and are a major component of human skin oils (Wikipedia). De novo biosynthesis of triglycerides is also known as the phosphatidic acid pathway, and it is mainly associated with the liver and adipose tissue. All membrane-localized enzymes are coloured dark green in the image. First, dihydroxyacetone phosphate (or glycerone phosphate) from glycolysis is used by the cytosolic enzyme glycerol-3-phosphate dehydrogenase [NAD(+)] to synthesize sn-glycerol 3-phosphate. Second, the mitochondrial outer membrane enzyme glycerol-3-phosphate acyltransferase esterifies an acyl-group to the sn-1 position of sn-glycerol 3-phosphate to form 1-acyl-sn-glycerol 3-phosphate (lysophosphatidic acid or LPA). The next three steps are localized to the endoplasmic reticulum membrane. The enzyme 1-acyl-sn-glycerol-3-phosphate acyltransferase converts LPA into phosphatidic acid (1,2-diacyl-sn-glycerol 3-phosphate) by esterifying an acyl-group to the sn-2 position of the glycerol backbone. Next, magnesium-dependent phosphatidate phosphatase catalyzes the conversion of phosphatidic acid into diacylglycerol. Last, the enzyme diacylglycerol O-acyltransferase synthesizes triacylglycerol from diacylglycerol and a fatty acyl-CoA.

## Reactions and transport
1. NADH + Dihydroxyacetone phosphate + Hydrogen Ion => NAD + Glycerol 3-phosphate; enzyme: Glycerol-3-phosphate dehydrogenase [NAD(+)], cytoplasmic (Gpd1)
2. Isononadecanoyl-CoA + Glycerol 3-phosphate => Coenzyme A + LPA(i-19:0/0:0); enzyme: Glycerol-3-phosphate acyltransferase 1, mitochondrial (Gpam)
3. Transport: LPA(i-19:0/0:0) [Mitochondrial Outer Membrane] => LPA(i-19:0/0:0) [Endoplasmic Reticulum Membrane]
4. LPA(i-19:0/0:0) + Isononadecanoyl-CoA => Coenzyme A + PA(i-19:0/i-19:0); enzyme: 1-acyl-sn-glycerol-3-phosphate acyltransferase beta (Agpat2)
5. Water + PA(i-19:0/i-19:0) => DG(i-19:0/i-19:0/0:0) + Phosphate; enzyme: Phosphatidate phosphatase LPIN1 (Lpin1)
6. Isoheneicosanoyl-CoA + DG(i-19:0/i-19:0/0:0) => Coenzyme A + TG(i-19:0/i-19:0/i-21:0); enzyme: Diacylglycerol O-acyltransferase 1 (Dgat1)

## Linked pathways
Glycolysis via Dihydroxyacetone phosphate

## Proteins
Diacylglycerol O-acyltransferase 1 (Dgat1, Q9Z2A7); Glycerol-3-phosphate acyltransferase 1, mitochondrial (Gpam, Q61586); Phosphatidate phosphatase LPIN1 (Lpin1, Q91ZP3); 1-acyl-sn-glycerol-3-phosphate acyltransferase beta (Agpat2, Q8K3K7); Glycerol-3-phosphate dehydrogenase [NAD(+)], cytoplasmic (Gpd1, P13707)

## Metabolites
Coenzyme A; DG(i-19:0/i-19:0/0:0); Dihydroxyacetone phosphate; Glycerol 3-phosphate; Hydrogen Ion; Isoheneicosanoyl-CoA; Isononadecanoyl-CoA; LPA(i-19:0/0:0); NAD; NADH; PA(i-19:0/i-19:0); Phosphate; TG(i-19:0/i-19:0/i-21:0); Water

Pathway: De Novo Triacylglycerol Biosynthesis TG(i-19:0/i-19:0/i-21:0) (SMP0103633, PW104673)